# De Novo Triacylglycerol Biosynthesis TG(18:0/20:5(5Z,8Z,11Z,14Z,17Z)/20:0) (PW134993)

Organism: Mus musculus
Category: Metabolic
Propagated by homology from PW019667

## Reactions among these elements
1. Dihydroxyacetone phosphate + NADH => Glycerol 3-phosphate + NAD; enzyme: Glycerol-3-phosphate dehydrogenase [NAD(+)], cytoplasmic (Gpd1)
2. Stearoyl-CoA + Glycerol 3-phosphate => Coenzyme A + LysoPA(18:0/0:0); enzyme: Glycerol-3-phosphate acyltransferase (Gpam), glycerol-3-phosphate acyltransferase
3. LysoPA(18:0/0:0) + Eicosapentaenoyl-CoA => Coenzyme A + PA(18:0/20:5(5Z,8Z,11Z,14Z,17Z)); enzyme: 1-Acyl-sn-glycerol-3-phosphate acyltransferase (Agpat2)
4. PA(18:0/20:5(5Z,8Z,11Z,14Z,17Z)) + Water => DG(18:0/20:5(5Z,8Z,11Z,14Z,17Z)/0:0) + Phosphate; enzyme: Phosphatidate phosphatase (Lpin1)
5. DG(18:0/20:5(5Z,8Z,11Z,14Z,17Z)/0:0) + Eicosanoyl-CoA => TG(18:0/20:5(5Z,8Z,11Z,14Z,17Z)/20:0) + Coenzyme A; enzyme: Diacylglycerol O-acyltransferase

## Proteins
Glycerol-3-phosphate dehydrogenase [NAD(+)], cytoplasmic (Gpd1, P13707)

## Metabolites
Coenzyme A; DG(18:0/20:5(5Z,8Z,11Z,14Z,17Z)/0:0); Dihydroxyacetone phosphate; Eicosanoyl-CoA; Eicosapentaenoyl-CoA; Glycerol 3-phosphate; Hydrogen Ion; LysoPA(18:0/0:0); NAD; NADH; PA(18:0/20:5(5Z,8Z,11Z,14Z,17Z)); Phosphate; Stearoyl-CoA; TG(18:0/20:5(5Z,8Z,11Z,14Z,17Z)/20:0); Water

## Description
A triglyceride (TG, triacylglycerol, TAG, or triacylglyceride) is an ester derived from glycerol and three fatty acids. Triglycerides are the main constituents of body fat in humans and other animals, as well as vegetable fat. They are also present in the blood to enable the bidirectional transference of adipose fat and blood glucose from the liver, and are a major component of human skin oils. (Wikipedia) De novo biosynthesis of triglycerides is also known as the phosphatidic acid pathway, and it is mainly associated with the liver and adipose tissue. All membrane-localized enzymes are coloured dark green in the image. First, dihydroxyacetone phosphate (or glycerone phosphate) from glycolysis is used by the cytosolic enzyme glycerol-3-phosphate dehydrogenase [NAD(+)] to synthesize sn-glycerol 3-phosphate. Second, the mitochondrial outer membrane enzyme glycerol-3-phosphate acyltransferase esterifies an acyl-group to the sn-1 position of sn-glycerol 3-phosphate to form 1-acyl-sn-glycerol 3-phosphate (lysophosphatidic acid or LPA). The next three steps are localized to the endoplasmic reticulum membrane. The enzyme 1-acyl-sn-glycerol-3-phosphate acyltransferase converts LPA into phosphatidic acid (1,2-diacyl-sn-glycerol 3-phosphate) by esterifying an acyl-group to the sn-2 position of the glycerol backbone. Next, magnesium-dependent phosphatidate phosphatase catalyzes the conversion of phosphatidic acid into diacylglycerol. Last, the enzyme diacylglycerol O-acyltransferase synthesizes triacylglycerol from diacylglycerol and a fatty acyl-CoA.